UDP-N-acetylmuramoyl-pentapeptide biosynthesis III (meso-diaminopimelate containing) in an organism or community that the file does not name
Subsystem of Model Exported from COBRA Toolbox (sybirg/S12_gem), a genome-scale metabolic model of an organism or community that the file does not name. It holds 7 reactions and 7 genes.

reaction | equation | compartment | EC | gene rule | PMID
D-alanine-D-alanine ligase;D-alaninemdashD-alanine ligase;D-alanine--D-alanine ligase;D-alanine:D-alanine ligase | ATP + 2 D-alanine => ADP + D-alanyl-D-alanine + H+ + phosphate | unknownCompartment1 | - | RPPX_RS14405 | -
D-alanyl-D-alanine-adding enzyme;UDP-N-acetylmuramoyl-tripeptide--D-alanyl-D-alanine ligase | ATP + D-alanyl-D-alanine + UDP-N-acetyl-alpha-D-muramoyl-L-alanyl-gamma-D-glutamyl-meso-2,6-diaminopimelate => ADP + UDP-N-acetyl-alpha-D-muramoyl-L-alanyl-gamma-D-glutamyl-meso-2,6-diaminopimeloyl-D-alanyl-D-alanine + H+ + phosphate | unknownCompartment1 | - | RPPX_RS14375 | -
UDP-N-acetyl-alpha-D-muramoyl-L-alanyl-L-glutamate epimerase | ATP + UDP-N-acetyl-alpha-D-muramoyl-L-alanyl-L-glutamate + H2O => AMP + diphosphate + H+ + UDP-N-acetyl-alpha-D-muramoyl-L-alanyl-D-glutamate | unknownCompartment1 | - | RPPX_RS15010 | -
UDP-N-acetylmuramoyl-L-alanyl-D-glutamatemdash2,6-diaminopimelate ligase;UDP-N-acetylmuramoyl-L-alanyl-D-glutamate--2,6-diaminopimelate ligase | ATP + meso-diaminopimelate + UDP-N-acetyl-alpha-D-muramoyl-L-alanyl-D-glutamate => ADP + H+ + phosphate + UDP-N-acetyl-alpha-D-muramoyl-L-alanyl-gamma-D-glutamyl-meso-2,6-diaminopimelate | unknownCompartment1 | - | RPPX_RS14370 | -
UDP-N-acetylglucosamine 1-carboxyvinyltransferase;UDP-N-acetylglucosamine enolpyruvyl transferase | phosphoenolpyruvate + UDP-N-acetyl-alpha-D-glucosamine => phosphate + UDP-N-acetyl-alpha-D-glucosamine-enolpyruvate | unknownCompartment1 | - | RPPX_RS04295 | -
UDP-N-acetylenolpyruvylglucosamine reductase;UDP-N-acetylenolpyruvoylglucosamine reductase | NADPH + H+ + UDP-N-acetyl-alpha-D-glucosamine-enolpyruvate => NADP+ + UDP-N-acetyl-alpha-D-muramate | unknownCompartment1 | - | RPPX_RS16990 | -
UDP-N-acetylmuramatemdashL-alanine ligase;UDP-N-acetylmuramate--L-alanine ligase;UDP-N-acetylmuramoyl--L-alanine ligase | ATP + L-alanine + UDP-N-acetyl-alpha-D-muramate => ADP + UDP-N-acetyl-alpha-D-muramoyl-L-alanine + H+ + phosphate | unknownCompartment1 | - | RPPX_RS14400 | -

Genes: RPPX_RS14405, RPPX_RS15010, RPPX_RS16990, RPPX_RS04295, RPPX_RS14370, RPPX_RS14375, RPPX_RS14400